AGORA 1.03 Clostridium hiranonis TO-931 DSM 13275: Vitamin B2 metabolism
Organism: Clostridium hiranonis TO-931 DSM 13275
11 reactions and 9 genes.

1. 3,4-Dihydroxy-2-butanone-4-phosphate synthase (DB4PS), EC 4.1.99.12
   D-ribulose 5-phosphate(2-) → 3,4-dihydroxy-2-butanone 4-phosphate + Formate + proton  (cytosol)
   Genes: 500633.7.peg.154

2. riboflavin synthase (RBFSa), EC 2.5.1.78, 2.5.1.9
   4-(1-D-Ribitylamino)-5-aminouracil + 3,4-dihydroxy-2-butanone 4-phosphate → 6,7-Dimethyl-8-(1-D-ribityl)lumazine + 2 Water + hydrogenphosphate  (cytosol)
   Genes: 500633.7.peg.155

3. riboflavin synthase (RBFSb), EC 2.5.1.9
   2 6,7-Dimethyl-8-(1-D-ribityl)lumazine → 4-(1-D-Ribitylamino)-5-aminouracil + Riboflavin  (cytosol)
   Genes: 500633.7.peg.153

4. Riboflavin Kinase (RBFK), EC 2.7.1.26
   ATP + Riboflavin → ADP + FMN + proton  (cytosol)
   Genes: 500633.7.peg.982

5. FMN Adenylyltransferase (FMNAT), EC 2.7.7.2
   ATP + FMN + proton → Flavin adenine dinucleotide oxidized + Diphosphate  (cytosol)
   Genes: 500633.7.peg.982

6. GTP cyclohydrolase II (GTPCII)
   GTP + 3 Water → 2,5-Diamino-6-hydroxy-4-(5-phosphoribosylamino)-pyrimidine + Formate + 2 proton + Diphosphate  (cytosol)
   Genes: 500633.7.peg.154

7. diaminohydroxyphosphoribosylaminopyrimidine deaminase (DHPPDA)
   2,5-Diamino-6-hydroxy-4-(5-phosphoribosylamino)-pyrimidine + Water + proton → 5-Amino-6-(5-phosphoribosylamino)uracil + Ammonium  (cytosol)
   Genes: 500633.7.peg.152

8. 5-amino-6-(5-phosphoribosylamino)uracil reductase (APRAUR), EC 1.1.1.193
   5-Amino-6-(5-phosphoribosylamino)uracil + proton + Nicotinamide adenine dinucleotide phosphate - reduced → 5-Amino-6-(5-phosphoribitylamino)uracil + Nicotinamide adenine dinucleotide phosphate  (cytosol)
   Genes: 500633.7.peg.152

9. pyrimidine phosphatase (PMDPHT), EC 3.1.3.-, 3.1.3.104
   5-Amino-6-(5-phosphoribitylamino)uracil + Water → 4-(1-D-Ribitylamino)-5-aminouracil + hydrogenphosphate  (cytosol)

10. GTP diphosphokinase (GTPDPK), EC 2.7.6.5
   ATP + GTP → AMP + Guanosine 3-diphosphate 5-triphosphate + proton  (cytosol)
   Genes: 500633.7.peg.1558 or 500633.7.peg.1844 or 500633.7.peg.234

11. 5-Nucleotidase (dTMP) (NTD5_a), EC 3.1.3.35, 3.1.3.5, 3.1.3.89
   Water + NMN → hydrogenphosphate + N-Ribosylnicotinamide  (cytosol)
   Genes: 500633.7.peg.2046

Genes: 500633.7.peg.152, 500633.7.peg.154, 500633.7.peg.982, 500633.7.peg.1558, 500633.7.peg.1844, 500633.7.peg.234, 500633.7.peg.2046, 500633.7.peg.155, 500633.7.peg.153